PlantCoreMetabolism v1.3.0 (cropsinsilico/tissue-specific-FBA-models): Phosphatidylglycerolbiosynthesis
Organism: an organism or community that the file does not name
6 reactions and 16 genes.

- 0.34 H+ + L-PHOSPHATIDATE + 0.79 CTP + 0.21 CTP => CDPDIACYLGLYCEROL + 0.55 PPi + 0.45 bPPI in the plastid. CDPDIGLYSYN-RXN:phosphatidate cytidylyltransferase (EC 2.7.7.41), encoded by Glyma.02G295000 or Glyma.05G134300 or Glyma.10G183200 or Glyma.14G018600 or Glyma.08G089000 or Glyma.11G161400 or Glyma.18G055100 or Glyma.20G207000.
- CDPDIACYLGLYCEROL + GLYCEROL-3P => CMP + 0.97 L-1-PHOSPHATIDYL-GLYCEROL-P + 0.03 L-1-PHOSPHATIDYL-GLYCEROL-P + 0.97 H+ in the plastid. PHOSPHAGLYPSYN-RXN:Phosphatidylglycerol phosphate synthase (EC 2.7.8.5), encoded by Glyma.10G294500 or Glyma.18G302100.
- H2O + 0.97 L-1-PHOSPHATIDYL-GLYCEROL-P + 0.03 L-1-PHOSPHATIDYL-GLYCEROL-P => L-1-PHOSPHATIDYL-GLYCEROL + 0.03 H+ + Pi in the plastid. PGPPHOSPHA-RXN:Phosphatidylglycerophosphate phosphatase (EC 3.1.3.27), encoded by Glyma.15G189600 or Glyma.17G144900 or Glyma.20G056400 or Glyma.05G062900 or Glyma.05G225200 or Glyma.08G032000.
- 0.21 CTP + 0.34 H+ + L-PHOSPHATIDATE + 0.79 CTP => 0.55 PPi + CDPDIACYLGLYCEROL + 0.45 PPI in the mitochondrion. CDPDIGLYSYN-RXN:phosphatidate cytidylyltransferase (EC 2.7.7.41), encoded by Glyma.02G295000 or Glyma.05G134300 or Glyma.10G183200 or Glyma.14G018600 or Glyma.08G089000 or Glyma.11G161400 or Glyma.18G055100 or Glyma.20G207000.
- CDPDIACYLGLYCEROL + GLYCEROL-3P => 0.03 L-1-PHOSPHATIDYL-GLYCEROL-P + 0.97 H+ + 0.97 L-1-PHOSPHATIDYL-GLYCEROL-P + CMP in the mitochondrion. PHOSPHAGLYPSYN-RXN:Phosphatidylglycerol phosphate synthase (EC 2.7.8.5), encoded by Glyma.10G294500 or Glyma.18G302100.
- 0.03 L-1-PHOSPHATIDYL-GLYCEROL-P + H2O + 0.97 L-1-PHOSPHATIDYL-GLYCEROL-P => Pi + 0.03 H+ + L-1-PHOSPHATIDYL-GLYCEROL in the mitochondrion. PGPPHOSPHA-RXN:Phosphatidylglycerophosphate phosphatase (EC 3.1.3.27), encoded by Glyma.15G189600 or Glyma.17G144900 or Glyma.20G056400 or Glyma.05G062900 or Glyma.05G225200 or Glyma.08G032000.